TCA cycle in Mucispirillum schaedleri ASF457
Subsystem of EMBL GEMs Mucispirillum schaedleri ASF457, a genome-scale metabolic model of Mucispirillum schaedleri ASF457. It holds 3 reactions and 3 genes.
The model file names no subsystems; reactions are grouped by the subsystem or pathway that their identifiers have in BiGG, VMH, KEGG or MetaCyc, so a group may be only a fragment of its pathway.

- Fumarate + Menaquinol 6 => Succinate + Menaquinone 6 in the cytosol. FRD5 (EC 1.3.99.1), no gene assigned.
- ATP + Bicarbonate + Pyruvate => ADP + H+ + Oxaloacetate + Phosphate in the cytosol. Pyruvate carboxylase (EC 6.4.1.1), encoded by WP_023275310.1 or WP_023276795.1.
- Nicotinamide adenine dinucleotide + Dihydrolipoamide => H+ + Nicotinamide adenine dinucleotide - reduced + Lipoamide in the cytosol. Pyruvate dehydrogenase (dihydrolipoamide dehydrogenase) reversible (EC 1.8.1.4), encoded by WP_023276174.1.

Genes: WP_023275310.1, WP_023276795.1, WP_023276174.1